SRR9205927.asm1 (Gibbons-Lab/2021_microbiome_course_data): Cofactor and Prosthetic Group Metabolism
Organism: an organism or community that the file does not name
20 reactions and 24 genes.
The model file names no subsystems; reactions are grouped by the subsystem or pathway that their identifiers have in BiGG, VMH, KEGG or MetaCyc, so a group may be only a fragment of its pathway.

- 2-Amino-4-hydroxy-6-(erythro-1,2,3-trihydroxypropyl)dihydropteridine triphosphate + 3 H2O -> Dihydroneopterin + 2 H+ + 3 Phosphate in the cytosol. Alkaline phosphatase (Dihydroneopterin), encoded by k141_103_44.
- GTP + 3 H2O -> 2 5 Diamino 6 hydroxy 4 5 phosphoribosylamino pyrimidine + Formate + 2 H+ + Diphosphate in the cytosol. GTP cyclohydrolase II, encoded by k141_49_10.
- ATP + GTP -> AMP + Guanosine 3'-diphosphate 5'-triphosphate + H+ in the cytosol. ATP:GTP 3'-diphosphotransferase (EC 2.7.6.5), encoded by k141_94_68.
- ATP + H+ + Lipoate -> Lipoyl-AMP + Diphosphate in the cytosol. Lipoate-ATP adenylate transferase, encoded by k141_25_28.
- H2O + NMN -> Phosphate + N Ribosylnicotinamide in the cytosol. Nicotinamide ribonucleotide phosphohydrolase, encoded by k141_16_13.
- Phosphate + N Ribosylnicotinamide <-> Nicotinamide + Alpha-D-Ribose 1-phosphate + H+ in the cytosol. Purine-nucleoside phosphorylase, encoded by k141_74_170.
- Nicotinate D-ribonucleoside + Phosphate <-> Nicotinate + Alpha-D-Ribose 1-phosphate + H+ in the cytosol. Nucleotide phosphatase, encoded by k141_74_170.
- Beta-Alanine + ATP + (R)-Pantoate -> AMP + (R)-Pantothenate + Diphosphate + H+ in the cytosol. Pantothenate synthase, encoded by k141_53_33.
- D-4'-Phosphopantothenate + CTP + L-Cysteine -> N-((R)-4-Phosphopantothenoyl)-L-cysteine + CMP + Diphosphate + H+ in the cytosol. Phosphopantothenate-cysteine ligase, encoded by k141_20_149.
- ATP + Pyridoxal -> ADP + Pyridoxal 5'-phosphate + H+ in the cytosol. Pyridoxal kinase, encoded by k141_112_94.
- ATP + Riboflavin C17H20N4O6 -> ADP + FMN C17H19N4O9P + H+ in the cytosol. Riboflavin kinase, encoded by k141_30_28.
- ATP + FMN C17H19N4O9P + H+ -> Flavin adenine dinucleotide oxidized + Diphosphate in the cytosol. FMN adenylyltransferase, encoded by k141_30_28.
- 4-(1-D-Ribitylamino)-5-aminouracil + 3,4-dihydroxy-2-butanone 4-phosphate -> 6,7-Dimethyl-8-(1-D-ribityl)lumazine + 2 H2O + Phosphate in the cytosol. Riboflavin synthase, encoded by k141_12_84.
- Fe2+ + Staphyloferrin A <-> Iron bound extracellular staphyloferrin A in the extracellular space. Staphyloferrin A Mediated Iron Acquisition, encoded by k141_23_36.
- Fe2+ + Staphyloferrin B <-> Iron bound extracellular staphyloferrin B in the extracellular space. Staphyloferrin B Mediated Iron Acquisition, encoded by k141_23_36.
- 2 Superoxide anion + 2 H+ -> Hydrogen peroxide + O2 in the cytosol. Superoxide dismutase, encoded by k141_92_156.
- Hydrogen peroxide + Reduced thioredoxin -> 2 H2O + Oxidized thioredoxin in the cytosol. Hydrogen peroxide reductase (thioredoxin) (EC 1.11.1.15, 1.11.1.16), encoded by k141_41_130 or k141_7_28 or k141_83_45 or k141_85_14 or k141_96_53 or (k141_12_60 and k141_41_130) or (k141_12_60 and k141_83_45) or (k141_83_45 and k141_85_14) or (k141_85_14 and k141_96_53) or (k141_41_130 and k141_96_52 and k141_96_53) or (k141_83_45 and k141_85_14 and k141_96_53).
- GcvH N6-(lipoyl)lysine + Glycine + H+ -> CO2 + S-Aminomethyldihydrolipoylprotein (gcvH) in the cytosol. Glycine-cleavage complex, encoded by k141_30_4 and k141_31_129.
- S-Aminomethyldihydrolipoylprotein (gcvH) + 5,6,7,8-Tetrahydrofolate -> Dihydrolipolprotein (gcvH) + 5,10-Methylenetetrahydrofolate + Ammonium in the cytosol. Glycine cleavage complex, encoded by k141_110_6 and k141_30_4.
- Dihydrolipolprotein (gcvH) + Nicotinamide adenine dinucleotide <-> GcvH N6-(lipoyl)lysine + H+ + Nicotinamide adenine dinucleotide - reduced in the cytosol. Glycine-cleavage complex, encoded by k141_30_4 and k141_56_72.